One subsystem of 144 (SBRG/bigg_models), a genome-scale metabolic model of an organism or community that the file does not name: 19 reactions and 19 genes.

reaction | equation | compartment | EC | gene rule | PMID
Aspartate kinase | ATP + L-Aspartate <-> ADP + 4-Phospho-L-aspartate | cytosol | 2.7.2.4 | ECS88_0002 or ECS88_4391 or ECS88_4497 | -
Aspartate-semialdehyde dehydrogenase | L-Aspartate 4-semialdehyde + Phosphate + NADP+ <-> NADPH + 4-Phospho-L-aspartate + H+ | cytosol | 1.2.1.11 | ECS88_3831 | -
L-allo-threonine dehydrogenase | NADP+ + L-Allo-threonine <-> NADPH + L-2-Amino-3-oxobutanoate + H+ | cytosol | 1.1.1.381 | ECS88_1619 | -
L-2-amino-3-oxobutanoate decarboxylation (spontaneous) | L-2-Amino-3-oxobutanoate + H+ -> Aminoacetone + CO2 | cytosol | 1.1.1.381 | none (spontaneous) | -
Aminopropanol dehydrogenase reversible | H+ + Aminoacetone + NADH <-> 1-Aminopropan-2-ol + NAD+ | cytosol | 1.1.1.75, 2.3.1.37 | ECS88_4401 | -
Homoserine dehydrogenase (NADPH) | NADP+ + L-Homoserine <-> NADPH + H+ + L-Aspartate 4-semialdehyde | cytosol | 1.1.1.3 | ECS88_4391 or ECS88_0002 | -
Dihydrodipicolinate synthase | L-Aspartate 4-semialdehyde + Pyruvate -> H+ + 2 H2O + 2,3-Dihydrodipicolinate | cytosol | - | ECS88_2660 | -
Dihydrodipicolinate reductase (NADPH) | H+ + NADPH + 2,3-Dihydrodipicolinate -> NADP+ + 2,3,4,5-Tetrahydrodipicolinate | cytosol | 1.3.1.26 | ECS88_0031 | -
Tetrahydrodipicolinate succinylase | H2O + 2,3,4,5-Tetrahydrodipicolinate + Succinyl-CoA -> CoA + N-Succinyl-2-L-amino-6-oxoheptanedioate | cytosol | 2.3.1.117 | ECS88_0175 | -
Succinyldiaminopimelate transaminase | N-Succinyl-LL-2,6-diaminoheptanedioate + 2-Oxoglutarate <-> L-Glutamate + N-Succinyl-2-L-amino-6-oxoheptanedioate | cytosol | 2.6.1.17 | ECS88_3750 | -
Homoserine kinase | ATP + L-Homoserine -> H+ + ADP + O-Phospho-L-homoserine | cytosol | 2.7.1.39 | ECS88_0003 | -
Threonine synthase | H2O + O-Phospho-L-homoserine -> Phosphate + L-Threonine | cytosol | 4.2.3.1 | ECS88_0004 | -
THRAi | L-Threonine -> Glycine + Acetaldehyde | cytosol | - | ECS88_2721 or ECS88_0891 | -
Phospho-L-threonine phosphatase (periplasmic) | H2O + L-Threonine O-3-phosphate -> L-Threonine + Phosphate | periplasm | 3.1.3 | ECS88_4544 | -
Succinyl-diaminopimelate desuccinylase | N-Succinyl-LL-2,6-diaminoheptanedioate + H2O -> LL-2,6-Diaminoheptanedioate + Succinate | cytosol | 3.5.1.18 | ECS88_2652 | -
Diaminopimelate epimerase | LL-2,6-Diaminoheptanedioate <-> meso-2,6-Diaminoheptanedioate | cytosol | 5.1.1.7 | ECS88_4235 | -
Diaminopimelate decarboxylase | H+ + meso-2,6-Diaminoheptanedioate -> L-Lysine + CO2 | cytosol | 4.1.1.20 | ECS88_3135 | -
Lysine decarboxylase | H+ + L-Lysine -> 1,5-Diaminopentane + CO2 | cytosol | 4.1.1.18 | ECS88_0197 | -
THRA2i | L-Allo-threonine -> Acetaldehyde + Glycine | cytosol | - | ECS88_2721 or ECS88_0891 | -

Subsystem: Threonine and Lysine Metabolism